Terpenoid backbone biosynthesis in Lactiplantibacillus plantarum
Subsystem of Lactobacillus plantarum strain RI-011 (Tjmoutinho/Lactobacillus), a genome-scale metabolic model of Lactiplantibacillus plantarum. It holds 9 reactions and 13 genes.
The model file names no subsystems; reactions are grouped by the subsystem or pathway that their identifiers have in BiGG, VMH, KEGG or MetaCyc, so a group may be only a fragment of its pathway.

1. ATP:(R)-mevalonate 5-phosphotransferase, EC 2.7.1.36
   ATP + Mevalonic acid ⇌ ADP + H+ + 5-phosphomevalonate  (cytosol)
   Genes: 1590_._360_._peg_._688 or (1590_._360_._peg_._1998 or 1590_._360_._peg_._2401 or 1590_._360_._peg_._911)

2. ATP:(R)-5-phosphomevalonate phosphotransferase, EC 2.7.4.2
   ATP + H+ + 5-phosphomevalonate ⇌ ADP + 5-diphosphomevalonate  (cytosol)
   Genes: 1590_._360_._peg_._686

3. ATP:(R)-5-diphosphomevalonate carboxy-lyase (adding ATP; isopentenyl-diphosphate-forming), EC 4.1.1.33
   ATP + 5-diphosphomevalonate → ADP + Phosphate + CO2 + Isopentenyldiphosphate  (cytosol)
   Genes: 1590_._360_._peg_._687

4. trans,trans-Farnesyl-diphosphate:isopentenyl-diphosphate farnesyltranstransferase, EC 2.5.1.29
   Isopentenyldiphosphate + Farnesyldiphosphate → PPi + H+ + Geranylgeranyl diphosphate  (cytosol)
   Genes: (1590_._360_._peg_._2663 or 1590_._360_._peg_._2720) or 1590_._360_._peg_._2664

5. Isopentenyl-diphosphate delta3-delta2-isomerase, EC 5.3.3.2
   Isopentenyldiphosphate ⇌ DMAPP  (cytosol)
   Genes: 1590_._360_._peg_._685

6. Dimethylallyl-diphosphate:isopentenyl-diphosphate, EC 2.5.1.1
   Isopentenyldiphosphate + DMAPP → PPi + H+ + Geranyldiphosphate  (cytosol)
   Genes: 1590_._360_._peg_._571

7. Geranyl-diphosphate:isopentenyl-diphosphate geranyltrans-transferase, EC 2.5.1.10
   Isopentenyldiphosphate + Geranyldiphosphate → PPi + H+ + Farnesyldiphosphate  (cytosol)
   Genes: 1590_._360_._peg_._571 or 1590_._360_._peg_._571

8. Undecaprenyl diphosphate synthase, EC 2.5.1.31
   8 Isopentenyldiphosphate + Farnesyldiphosphate ⇌ 8 PPi + 8 H+ + Bactoprenyl diphosphate  (cytosol)
   Genes: 1590_._360_._peg_._2968

9. (R)-Mevalonate:NAD+ oxidoreductase (CoA-acetylating), EC 1.1.1.88
   2 NAD + CoA + Mevalonic acid ⇌ 2 NADH + 2 H+ + HMG-CoA  (cytosol)
   Genes: 1590_._360_._peg_._1320

Genes: 1590_._360_._peg_._2663, 1590_._360_._peg_._2720, 1590_._360_._peg_._2664, 1590_._360_._peg_._685, 1590_._360_._peg_._687, 1590_._360_._peg_._688, 1590_._360_._peg_._1998, 1590_._360_._peg_._2401, 1590_._360_._peg_._911, 1590_._360_._peg_._1320, 1590_._360_._peg_._571, 1590_._360_._peg_._686, 1590_._360_._peg_._2968